Ligilactobacillus_salivarius_MAG_02_testmultiplegenomes (TheMEMOLab/SalmonMicrobialGenomeAtlas_SMGA): Galactose metabolism
Organism: Ligilactobacillus salivarius
14 reactions and 16 genes.
The model file names no subsystems; reactions are grouped by the subsystem or pathway that their identifiers have in BiGG, VMH, KEGG or MetaCyc, so a group may be only a fragment of its pathway.

1. UDP glucose 4 epimerase, EC 5.1.3.2
   UDPglucose ⇌ UDPgalactose  (cytosol)
   Genes: Ligilactobacillus_salivarius_MAG_02__testmultiplegenomes.RAST.CDS.1469 or Ligilactobacillus_salivarius_MAG_02__testmultiplegenomes.RAST.CDS.7 or Ligilactobacillus_salivarius_MAG_02__testmultiplegenomes.RAST.CDS.572

2. UDP D galactopyranose furanomutase, EC 5.4.99.9
   UDPgalactose ⇌ UDP-D-galacto-1,4-furanose  (cytosol)
   Genes: Ligilactobacillus_salivarius_MAG_02__testmultiplegenomes.RAST.CDS.25

3. UDP glucose alpha D galactose 1 phosphate uridylyltransferase, EC 2.7.7.12
   UDPglucose + Alpha-D-Galactose 1-phosphate ⇌ D-Glucose 1-phosphate + UDPgalactose  (cytosol)
   Genes: Ligilactobacillus_salivarius_MAG_02__testmultiplegenomes.RAST.CDS.1470

4. ATP D tagatose 6 phosphate 1 phosphotransferase, EC 2.7.1.11, 2.7.1.144, 2.7.1.56
   ATP + D-Tagatose 6-phosphate ⇌ H+ + ADP + D-Tagatose 1,6-biphosphate  (cytosol)
   Genes: Ligilactobacillus_salivarius_MAG_02__testmultiplegenomes.RAST.CDS.1900 or Ligilactobacillus_salivarius_MAG_02__testmultiplegenomes.RAST.CDS.1917

5. D tagatose 1 6 bisphosphate D glyceraldehyde 3 phosphate lyase glycerone phosphate forming, EC 4.1.2.40
   D-Tagatose 1,6-biphosphate ⇌ Dihydroxyacetone phosphate + Glyceraldehyde 3-phosphate  (cytosol)
   Genes: Ligilactobacillus_salivarius_MAG_02__testmultiplegenomes.RAST.CDS.1921

6. R03634, EC 3.2.1.22
   H2O + Stachyose → D-Galactose + Raffinose  (cytosol)
   Genes: Ligilactobacillus_salivarius_MAG_02__testmultiplegenomes.RAST.CDS.1471

7. ATP D galactose 1 phosphotransferase, EC 2.7.1.6
   ATP + D-Galactose → H+ + ADP + Alpha-D-Galactose 1-phosphate  (cytosol)
   Genes: Ligilactobacillus_salivarius_MAG_02__testmultiplegenomes.RAST.CDS.1468

8. UTP alpha D galactose 1 phosphate uridylyltransferase, EC 2.7.7.10
   UTP + Alpha-D-Galactose 1-phosphate → Diphosphate + UDPgalactose  (cytosol)
   Genes: Ligilactobacillus_salivarius_MAG_02__testmultiplegenomes.RAST.CDS.1470

9. melibiose galactohydrolase, EC 3.2.1.22
   H2O + Melibiose ⇌ D-Glucose + D-Galactose  (cytosol)
   Genes: Ligilactobacillus_salivarius_MAG_02__testmultiplegenomes.RAST.CDS.1471

10. Raffinose galactohydrolase, EC 3.2.1.22
   H2O + Raffinose → Sucrose + D-Galactose  (cytosol)
   Genes: Ligilactobacillus_salivarius_MAG_02__testmultiplegenomes.RAST.CDS.1471

11. sucrose glucohydrolase, EC 3.2.1.10, 3.2.1.20, 3.2.1.48
   H2O + Sucrose → D-Glucose + D-Fructose  (cytosol)
   Genes: Ligilactobacillus_salivarius_MAG_02__testmultiplegenomes.RAST.CDS.1143 or Ligilactobacillus_salivarius_MAG_02__testmultiplegenomes.RAST.CDS.1124

12. N acetyl D galactosamine 6 phosphate amidohydrolase, EC 3.5.1.25
   H2O + N Acetyl D galactosamine 6 phosphate C8H16NO9P ⇌ Acetate + D Galactosamine 6 phosphate C6H14NO8P  (cytosol)
   Genes: Ligilactobacillus_salivarius_MAG_02__testmultiplegenomes.RAST.CDS.861 or Ligilactobacillus_salivarius_MAG_02__testmultiplegenomes.RAST.CDS.1954 or Ligilactobacillus_salivarius_MAG_02__testmultiplegenomes.RAST.CDS.813

13. R05549, EC 3.2.1.22
   H2O + Mannotriose (beta-1,4) → D-Galactose + Melibiose  (cytosol)
   Genes: Ligilactobacillus_salivarius_MAG_02__testmultiplegenomes.RAST.CDS.1471

14. Protein Npai phosphohistidine sugar Npai phosphotransferase, EC 2.7.1.69
   nprsphis + Galactitol ⇌ Galactitol 1-phosphate + phis  (cytosol)
   Genes: Ligilactobacillus_salivarius_MAG_02__testmultiplegenomes.RAST.CDS.1700

Genes: Ligilactobacillus_salivarius_MAG_02__testmultiplegenomes.RAST.CDS.1469, Ligilactobacillus_salivarius_MAG_02__testmultiplegenomes.RAST.CDS.7, Ligilactobacillus_salivarius_MAG_02__testmultiplegenomes.RAST.CDS.572, Ligilactobacillus_salivarius_MAG_02__testmultiplegenomes.RAST.CDS.1470, Ligilactobacillus_salivarius_MAG_02__testmultiplegenomes.RAST.CDS.25, Ligilactobacillus_salivarius_MAG_02__testmultiplegenomes.RAST.CDS.1143, Ligilactobacillus_salivarius_MAG_02__testmultiplegenomes.RAST.CDS.1124, Ligilactobacillus_salivarius_MAG_02__testmultiplegenomes.RAST.CDS.1921, Ligilactobacillus_salivarius_MAG_02__testmultiplegenomes.RAST.CDS.1468, Ligilactobacillus_salivarius_MAG_02__testmultiplegenomes.RAST.CDS.1471, Ligilactobacillus_salivarius_MAG_02__testmultiplegenomes.RAST.CDS.1900, Ligilactobacillus_salivarius_MAG_02__testmultiplegenomes.RAST.CDS.1917, Ligilactobacillus_salivarius_MAG_02__testmultiplegenomes.RAST.CDS.861, Ligilactobacillus_salivarius_MAG_02__testmultiplegenomes.RAST.CDS.1954, Ligilactobacillus_salivarius_MAG_02__testmultiplegenomes.RAST.CDS.813, Ligilactobacillus_salivarius_MAG_02__testmultiplegenomes.RAST.CDS.1700